Helicobacter pylori 26695 (Bhagyasri20/ScRNA_seq): Transport, Inner Membrane
Organism: Helicobacter pylori 26695
37 reactions.
The model file names no subsystems; reactions are grouped by the subsystem or pathway that their identifiers have in BiGG, VMH, KEGG or MetaCyc, so a group may be only a fragment of its pathway.

- Adenosylcobalamin [periplasm] + ATP-energy [cytosol] + Water [cytosol] → Adenosylcobalamin [cytosol] + ADP [cytosol] + Proton [cytosol] + Hydrogenphosphate [cytosol]. Adenosylcobalamin transport via ABC system, periplasmatic, no gene assigned. MetaNetX MNXR204143.
- ATP-energy [cytosol] + L-cysteinylglycine [periplasm] + Water [cytosol] → ADP [cytosol] + L-cysteinylglycine [cytosol] + Proton [cytosol] + Hydrogenphosphate [cytosol]. L-cysteinylglycine transport via ABC system, periplasmatic, no gene assigned. MetaNetX MNXR96656.
- Carbon dioxide [periplasm] ⇌ Carbon dioxide [cytosol]. CO2 Transporter via Diffusion, periplasmatic, no gene assigned. Rhea 74891, 74892; MetaNetX MNXR96810.
- ATP-energy [cytosol] + Glycine betaine [periplasm] + Water [cytosol] → ADP [cytosol] + Glycine betaine [cytosol] + Proton [cytosol] + Hydrogenphosphate [cytosol]. Glycine betaine transport via ABC system, periplasmatic, no gene assigned. MetaNetX MNXR100314.
- Water [periplasm] ⇌ Water [cytosol]. H2O Transport via Diffusion, periplasmatic, no gene assigned. Rhea 29667, 29668; MetaNetX MNXR98641.
- Proton [periplasm] + L-histidine [periplasm] ⇌ Proton [cytosol] + L-histidine [cytosol]. L-histidine reversible transport via proton symport, periplasmatic, no gene assigned. Rhea 37047, 37048; MetaNetX MNXR145214.
- Proton [periplasm] + L-lactate [periplasm] ⇌ Proton [cytosol] + L-lactate [cytosol]. L-Lactate Reversible Transport via Proton Symport, periplasmatic, no gene assigned. Rhea 29415, 29416; MetaNetX MNXR101277.
- ATP-energy [cytosol] + Water [cytosol] + D-Methionine [periplasm] → ADP [cytosol] + Proton [cytosol] + D-Methionine [cytosol] + Hydrogenphosphate [cytosol]. D-methionine transport via ABC system, periplasmatic, no gene assigned. MetaNetX MNXR101472.
- ATP-energy [cytosol] + Water [cytosol] + L-Methionine Sulfoxide [periplasm] → ADP [cytosol] + Proton [cytosol] + L-Methionine Sulfoxide [cytosol] + Hydrogenphosphate [cytosol]. L-methionine S-oxide transport via ABC system, periplasmatic, no gene assigned.
- ATP-energy [cytosol] + Water [cytosol] + L-methionine-R-sulfoxide [periplasm] → ADP [cytosol] + Proton [cytosol] + L-methionine-R-sulfoxide [cytosol] + Hydrogenphosphate [cytosol]. L-methionine R-oxide transport via ABC system, periplasmatic, no gene assigned. MetaNetX MNXR189550.
- ATP-energy [cytosol] + Water [cytosol] + L-proline [periplasm] → ADP [cytosol] + Proton [cytosol] + Hydrogenphosphate [cytosol] + L-proline [cytosol]. L-proline transport via ABC system, periplasmatic, no gene assigned. MetaNetX MNXR103210.
- Proton [periplasm] + L-proline [periplasm] ⇌ Proton [cytosol] + L-proline [cytosol]. L-Proline Reversible Transport via Proton Symport, periplasmatic, no gene assigned. Rhea 28963, 28964; MetaNetX MNXR146138.
- Sodium [periplasm] + L-proline [periplasm] → Sodium [cytosol] + L-proline [cytosol]. Na+/Proline-L Symporter, periplasmatic, no gene assigned. Rhea 28967, 28968; MetaNetX MNXR103197.
- Acetoacetate [periplasm] + Proton [periplasm] ⇌ Acetoacetate [cytosol] + Proton [cytosol]. Acetoacetate Transport via Proton Symport, periplasmatic, no gene assigned. Rhea 71775, 71776; MetaNetX MNXR95207.
- 2-Oxoglutarate [periplasm] + Proton [periplasm] ⇌ 2-Oxoglutarate [cytosol] + Proton [cytosol]. 2-oxoglutarate reversible transport via symport, periplasmatic, no gene assigned. Rhea 29011, 29012; MetaNetX MNXR95661.
- ATP-energy [cytosol] + D-glucose [periplasm] + Water [cytosol] → ADP [cytosol] + D-glucose [cytosol] + Proton [cytosol] + Hydrogenphosphate [cytosol]. D-glucose transport via ABC system, periplasmatic (EC 3.6.3.17), no gene assigned. MetaNetX MNXR100236.
- L-glutamate [periplasm] + Proton [periplasm] ⇌ L-glutamate [cytosol] + Proton [cytosol]. L-glutamate transport via proton symport, reversible, periplasmatic, no gene assigned. Rhea 70955, 70956; MetaNetX MNXR100300.
- Glycerol [cytosol] ⇌ Glycerol [periplasm]. Glycerol Transport via Channel, periplasmatic, no gene assigned. Rhea 29675, 29676; MetaNetX MNXR100343.
- Proton [periplasm] + L-lysine [cytosol] → Proton [cytosol] + L-lysine [periplasm]. L-lysine transport out via proton antiport (cytoplasm to extracellular), periplasmatic, no gene assigned. Rhea 70795, 70796; MetaNetX MNXR101267.
- Proton [periplasm] + L-phenylalanine [periplasm] ⇌ Proton [cytosol] + L-phenylalanine [cytosol]. L-phenylalanine reversible transport via proton symport, periplasmatic, no gene assigned. Rhea 28923, 28924; MetaNetX MNXR146002.
- Proton [periplasm] + Pyruvate [periplasm] ⇌ Proton [cytosol] + Pyruvate [cytosol]. Transport of Pyruvate Reversible via Proton Symport, periplasmatic, no gene assigned. Rhea 64720, 64721; MetaNetX MNXR103385.
- D-gluconate [periplasm] + Proton [periplasm] ⇌ D-gluconate [cytosol] + Proton [cytosol]. D-gluconate transport via proton symport, reversible, periplasmatic, no gene assigned. Rhea 28831, 28832; MetaNetX MNXR100209.
- Guanine [periplasm] + Proton [periplasm] → Guanine [cytosol] + Proton [cytosol]. Guanine transport in via proton symport, periplasmatic, no gene assigned. MetaNetX MNXR191958.
- Proton [periplasm] + L-isoleucine [periplasm] ⇌ Proton [cytosol] + L-isoleucine [cytosol]. L-isoleucine reversible transport via proton symport, periplasmatic, no gene assigned. MetaNetX MNXR100822.
- Proton [periplasm] + L-valine [periplasm] ⇌ Proton [cytosol] + L-valine [cytosol]. L-valine reversible transport via proton symport, periplasmatic, no gene assigned. MetaNetX MNXR105188.
- L-asparagine [periplasm] + Proton [periplasm] ⇌ L-asparagine [cytosol] + Proton [cytosol]. L-asparagine reversible transport via proton symport, periplasmatic, no gene assigned. MetaNetX MNXR192404.
- Proton [periplasm] + L-leucine [periplasm] ⇌ Proton [cytosol] + L-leucine [cytosol]. L-leucine reversible transport via proton symport, periplasmatic, no gene assigned. MetaNetX MNXR191135.
- Sodium [periplasm] + (R)-Pantothenate [periplasm] → Sodium [cytosol] + (R)-Pantothenate [cytosol]. Pantothenate sodium symporter, periplasmatic, no gene assigned. Rhea 29927, 29928; MetaNetX MNXR103054.
- ATP-energy [cytosol] + Calcium(2+) [periplasm] + Water [cytosol] → ADP [cytosol] + Calcium(2+) [cytosol] + Proton [cytosol] + Hydrogenphosphate [cytosol]. Calcium transport via ABC system, periplasmatic (EC 3.6.3, 3.6.3.8), no gene assigned. MetaNetX MNXR96434.
- Urea [periplasm] ⇌ Urea [cytosol]. Urea Transport via Facilitate Diffusion, periplasmatic, no gene assigned. Rhea 32799, 32800; MetaNetX MNXR146728.
- D-glucose [periplasm] + Proton [periplasm] → D-glucose [cytosol] + Proton [cytosol]. D-glucose transport in via proton symport, periplasmatic, no gene assigned. Rhea 69556, 69557; MetaNetX MNXR195436.
- Deoxyguanosine [periplasm] + Proton [periplasm] → Deoxyguanosine [cytosol] + Proton [cytosol]. Deoxyguanosine transport in via proton symport, periplasmatic, no gene assigned. MetaNetX MNXR97325.
- Deoxyinosine [periplasm] + Proton [periplasm] → Deoxyinosine [cytosol] + Proton [cytosol]. Deoxyinosine transport in via proton symport, periplasmatic, no gene assigned. Rhea 29971, 29972; MetaNetX MNXR97465.
- Deoxyuridine [periplasm] + Proton [periplasm] → Deoxyuridine [cytosol] + Proton [cytosol]. Deoxyuridine transport in via proton symport, periplasmatic, no gene assigned. Rhea 29967, 29968; MetaNetX MNXR97820.
- Proton [periplasm] + Inosine [periplasm] ⇌ Proton [cytosol] + Inosine [cytosol]. Inosine Transport in via Proton Symport, Reversible, periplasmatic, no gene assigned. Rhea 29963, 29964; MetaNetX MNXR188273.
- Proton [periplasm] + Putrescine [periplasm] → Proton [cytosol] + Putrescine [cytosol]. Putrescine transport in via proton symport, periplasmatic, no gene assigned. Rhea 28891, 28892; MetaNetX MNXR103340.
- Proton [periplasm] + Hypoxanthine [periplasm] → Proton [cytosol] + Hypoxanthine [cytosol]. Hypoxanthine transport in via proton symport, periplasmatic, no gene assigned. MetaNetX MNXR191962.